Cardiolipin Biosynthesis CL(14:1(9Z)/14:1(11Z)/15:1(11Z)/29:0) (PW010398)

Organism: Saccharomyces cerevisiae S288C
Source: YMDB

Proteins
Probable 1-acyl-sn-glycerol-3-phosphate acyltransferase (SLC1, YDL052C, P33333); Glycerol-3-phosphate O-acyltransferase 1 (GPT1, YBL011W, P32784); Glycerol-3-phosphate O-acyltransferase 2 (GPT2, YKR067W, P36148); Lysophospholipid acyltransferase (ALE1, YOR175C, Q08548); CDP-diacylglycerol--glycerol-3-phosphate 3-phosphatidyltransferase (PGS1, YCL004W, P25578); Phosphatidate cytidylyltransferase (CDS1, YBR029C, P38221); Cardiolipin synthase (CRD1, YDL142C, Q07560); Lipase 5 (TGL5, YOR081C, Q12043); Lipase 4 (TGL4, YKR089C, P36165); Phosphatidylglycerophosphatase GEP4, mitochondrial (GEP4, YHR100C, P38812); Taz1p (N1NWI7); Cld1p (N1P9W4); Mitochondrial distribution and morphology protein 35 (MDM35, YKL053C-A, O60200); Mitochondrial distribution and morphology protein 10 (MDM10, YAL010C, P18409); Maintenance of mitochondrial morphology protein 1 (MMM1, YLL006W, P41800); Mitochondrial distribution and morphology protein 34 (MDM34, YGL219C, P53083); Phosphatidate cytidylyltransferase, mitochondrial (TAM41, YGR046W, P53230); Protein UPS1, mitochondrial (UPS1, YLR193C, Q05776); Lysophosphatidic acid:oleoyl-CoA acyltransferase 1 (LOA1, YPR139C, Q06508); Mitochondrial distribution and morphology protein 12 (MDM12, YOL009C, Q92328)

Metabolites
Coenzyme A; Glycerol 3-phosphate; Pyrophosphate; LPA(16:0/0:0); Cytidine triphosphate; Palmityl-CoA; Dihydroxyacetone phosphate; Cytidine monophosphate; NADPH; NADP; hexadec-2-enoyl-CoA; palmitoyl-CoA; hydron; water; phosphate; PA(16:0/16:1(9Z)); CL(14:1(9Z)/14:1(11Z)/15:1(11Z)/29:0); 1-MLCL(0:0/16:0/16:0/16:0); 2-MLCL(16:0/16:0/16:0/0:0); CDP-DG(14:1(9Z)/14:1(11Z)); CDP-DG(15:1(11Z)/29:0); PA(14:1(9Z)/14:1(11Z)); PGP(16:0/16:0); PG(16:0/16:0); Glycerone phosphate

Reactions of these enzymes among the pathway's metabolites
1. PA(14:1(9Z)/14:1(11Z)) + Hydrogen Ion + Cytidine triphosphate => Pyrophosphate + CDP-DG(14:1(9Z)/14:1(11Z)); enzyme: Phosphatidate cytidylyltransferase (CDS1), Phosphatidate cytidylyltransferase, mitochondrial (TAM41)
2. CDP-DG(14:1(9Z)/14:1(11Z)) + Glycerol 3-phosphate => PGP(16:0/16:0) + Hydrogen Ion + Cytidine monophosphate; enzyme: CDP-diacylglycerol--glycerol-3-phosphate 3-phosphatidyltransferase (PGS1)
3. PGP(16:0/16:0) + water => phosphate + PG(16:0/16:0); enzyme: Phosphatidylglycerophosphatase GEP4, mitochondrial (GEP4)
4. PG(16:0/16:0) + CDP-DG(15:1(11Z)/29:0) => Cytidine monophosphate + Hydrogen Ion + CL(14:1(9Z)/14:1(11Z)/15:1(11Z)/29:0); enzyme: Cardiolipin synthase (CRD1)
5. CL(14:1(9Z)/14:1(11Z)/15:1(11Z)/29:0) => 1-MLCL(0:0/16:0/16:0/16:0); enzyme: Cld1p (N1P9W4)
6. 2-MLCL(16:0/16:0/16:0/0:0) => CL(14:1(9Z)/14:1(11Z)/15:1(11Z)/29:0); enzyme: Taz1p (N1NWI7)